Streptomycin biosynthesis in an organism or community that the file does not name
Subsystem of bin58.mdl (vicru93/Community-scale-metabolic-modelling-in-AD), a genome-scale metabolic model of an organism or community that the file does not name. It holds 3 reactions and 6 genes.
The model file names no subsystems; reactions are grouped by the subsystem or pathway that their identifiers have in BiGG, VMH, KEGG or MetaCyc, so a group may be only a fragment of its pathway.

1. dTTP:alpha-D-glucose-1-phosphate thymidylyltransferase, EC 2.7.7.24
   Glucose-1-phosphate + TTP -> PPi + dTDPglucose  (cytosol)
   Genes: bin58.fa_assembly.RAST.CDS.1576_mRNA and bin58.fa_assembly.RAST.CDS.1576

2. dTDPglucose 4,6-hydro-lyase, EC 4.2.1.46
   dTDPglucose -> H2O + dTDP-4-oxo-6-deoxy-D-glucose  (cytosol)
   Genes: bin58.fa_assembly.RAST.CDS.1575 and bin58.fa_assembly.RAST.CDS.1575_mRNA

3. ATP:D-glucose 6-phosphotransferase, EC 2.7.1.2, 2.7.1.1
   ATP + D-Glucose <-> ADP + H+ + D-glucose-6-phosphate  (cytosol)
   Genes: bin58.fa_assembly.RAST.CDS.1403 and bin58.fa_assembly.RAST.CDS.1403_mRNA